Valine, leucine and isoleucine degradation in an organism or community that the file does not name
Subsystem of MD3 (SystemsBioinformatics/pub-data), a genome-scale metabolic model of an organism or community that the file does not name. It holds 4 reactions and 6 genes.

- 3-Hydroxy-2-methylpropanoate + Nicotinamide adenine dinucleotide => H+ + (S)-Methylmalonate semialdehyde + Nicotinamide adenine dinucleotide - reduced in the cytosol. 3-hydroxyisobutyrate dehydrogenase (EC 1.1.1.35), encoded by BP1447.
- Coenzyme A + (S)-Methylmalonate semialdehyde + Nicotinamide adenine dinucleotide => CO2 + Nicotinamide adenine dinucleotide - reduced + Propanoyl-CoA in the cytosol. (S)-Methylmalonate semialdehyde:NAD+ oxidoreductase (CoA-propanoylating) (EC 1.2.1.27), encoded by BP1615 or BP2417.
- 3-Methylbut-2-enoyl-CoA + ATP + Bicarbonate => 3-Methylglutaconyl-CoA + ADP + H+ + Phosphate in the cytosol. Methylcrotonoyl-CoA carboxylase (EC 6.4.1.4), encoded by BP0449 and BP0448.
- 3-Methylglutaconyl-CoA + H2O <=> Hydroxymethylglutaryl CoA in the cytosol. Methylglutaconyl-CoA hydratase (EC 4.2.1.18), encoded by BP1702.